AGORA 1.03 Bacillus timonensis 10403023: Glycine, serine, alanine, and threonine metabolism
Organism: Bacillus timonensis 10403023
22 reactions and 31 genes.

1. aspartate kinase, irreversible (ASPKi)
   L-aspartate(1-) + ATP => 4-Phospho-L-aspartate + ADP  (cytosol)
   Genes: (g.23344.CDS.3475 or g.23344.CDS.235) or g.23344.CDS.1808

2. aspartate-semialdehyde dehydrogenase (ASAD), EC 1.2.1.11
   L-Aspartate 4-semialdehyde + NADP+ + phosphate <=> 4-Phospho-L-aspartate + H+ + NADPH  (cytosol)
   Genes: g.23344.CDS.733 or g.23344.CDS.733

3. choline dehydrogenase (CHOLD), EC 1.1.1, 1.1.1.1
   Choline + NAD+ => betaine aldehyde + H+ + NADH  (cytosol)
   Genes: g.23344.CDS.3816 or g.23344.CDS.1055 or g.23344.CDS.1925

4. L-Serine hydro-lyase (adding homocysteine) (CYSTS2)
   Hydrogen sulfide + L-serine => L-cysteine + H2O  (cytosol)
   Genes: g.23344.CDS.3579

5. glycine hydroxymethyltransferase (GHMT2)
   L-serine + 5,6,7,8-Tetrahydrofolate => Glycine + H2O + 5,10-Methylenetetrahydrofolate  (cytosol)
   Genes: g.23344.CDS.1886 or g.23344.CDS.2764

6. glycine-cleavage complex (GCCa), EC 1.4.4.2
   Glycine + H+ + Lipoylprotein => S-Aminomethyldihydrolipoylprotein + CO2  (cytosol)
   Genes: g.23344.CDS.3368 or g.23344.CDS.3722

7. glycine cleavage complex (GCCb), EC 2.1.2.10
   S-Aminomethyldihydrolipoylprotein + 5,6,7,8-Tetrahydrofolate => Dihydrolipolprotein + 5,10-Methylenetetrahydrofolate + Ammonium  (cytosol)
   Genes: (g.23344.CDS.3553 and g.23344.CDS.1983) or g.23344.CDS.3375

8. glycine-cleavage complex (GCCc), EC 1.8.1.4
   Dihydrolipolprotein + NAD+ => H+ + Lipoylprotein + NADH  (cytosol)
   Genes: (unknown gene and g.23344.CDS.1983) or (g.23344.CDS.3368 and g.23344.CDS.3722 and g.23344.CDS.1983)

9. glycine C-acetyltransferase (GLYAT), EC 2.3.1.29, 2.3.1.37
   Acetyl-CoA + Glycine <=> L-2-amino-3-oxobutanoic acid + CoA  (cytosol)
   Genes: g.23344.CDS.2242

10. homoserine dehydrogenase (NADH) (HSDx)
   L-homoserine + NAD+ <=> L-Aspartate 4-semialdehyde + H+ + NADH  (cytosol)
   Genes: g.23344.CDS.1961 or g.23344.CDS.1961

11. homoserine dehydrogenase (NADPH) (HSDy), EC 1.1.1.3
   L-homoserine + NADP+ <=> L-Aspartate 4-semialdehyde + H+ + NADPH  (cytosol)
   Genes: g.23344.CDS.1961 or g.23344.CDS.1961

12. homoserine kinase (HSK), EC 2.7.1.39
   ATP + L-homoserine => ADP + H+ + O-phosphonato-L-homoserine(2-)  (cytosol)
   Genes: g.23344.CDS.1160

13. Threonine Synthase (THRS), EC 4.2.3.1
   H2O + O-phosphonato-L-homoserine(2-) => phosphate + L-threonine  (cytosol)
   Genes: g.23344.CDS.1807

14. Threonine aldolase (THRAi)
   L-threonine => acetaldehyde + Glycine  (cytosol)
   Genes: g.23344.CDS.3783

15. L-threonine dehydrogenase (THRD), EC 1.1.1.103
   NAD+ + L-threonine => L-2-amino-3-oxobutanoic acid + H+ + NADH  (cytosol)
   Genes: g.23344.CDS.2149 or g.23344.CDS.2149

16. L-Threonine Deaminase (THRD_L), EC 4.3.1.19
   L-threonine => 2-Oxobutanoate + Ammonium  (cytosol)
   Genes: g.23344.CDS.4277

17. 3-Phospho-D-glycerateNAD+ 2-oxidoreductase (PGCDr)
   3-Phospho-D-glycerate + NAD+ <=> 3-phosphonatooxypyruvate(3-) + H+ + NADH  (cytosol)
   Genes: g.23344.CDS.3938 or g.23344.CDS.2706 or g.23344.CDS.4395 or g.23344.CDS.2410

18. Phosphoserine Transaminase (PSERT), EC 2.6.1.52
   3-phosphonatooxypyruvate(3-) + L-glutamate(1-) => 2-Oxoglutarate + O-Phospho-L-serine  (cytosol)
   Genes: g.23344.CDS.1006

19. d_Serine deaminase (SERD_D), EC 4.3.1.18
   D-serine => Ammonium + pyruvate  (cytosol)
   Genes: g.23344.CDS.1184

20. serine-pyruvate aminotransferase (SPTc), EC 2.6.1.51
   pyruvate + L-serine <=> L-alanine + 3-hydroxypyruvate  (cytosol)
   Genes: unknown gene and g.23344.CDS.1256

21. glycerate dehydrogenase (GLYD)
   H+ + 3-hydroxypyruvate + NADH <=> D-glycerate + NAD+  (cytosol)
   Genes: (g.23344.CDS.1769 or g.23344.CDS.3186) or (g.23344.CDS.1769 or g.23344.CDS.3186) or (g.23344.CDS.3186 or g.23344.CDS.1769)

22. Glycerate dehydrogenase (NADP) (GLYDy)
   H+ + 3-hydroxypyruvate + NADPH <=> D-glycerate + NADP+  (cytosol)
   Genes: (g.23344.CDS.3186 or g.23344.CDS.1769) or (g.23344.CDS.1769 or g.23344.CDS.3186)